One subsystem of BH (cumbof/muODE), a genome-scale metabolic model of an organism or community that the file does not name: 4 reactions and 1 gene.

1. D-glucuronate aldose-ketose-isomerase, EC 5.3.1.12
   Glucuronate <=> D-Fructuronate  (cytosol)
   Genes: CP136423_1_1367

2. D-glucuronate aldose-ketose-isomerase, EC 5.3.1.12
   beta-D-Glucuronic acid <=> D-Fructuronate  (cytosol)
   Genes: CP136423_1_1367

3. D-Galacturonate aldose-ketose-isomerase, EC 5.3.1.12
   D-Galacturonate <=> D-Tagaturonate  (cytosol)
   Genes: CP136423_1_1367

4. D-Galacturonate aldose-ketose-isomerase, EC 5.3.1.12
   galacturonate <=> D-Tagaturonate  (cytosol)
   Genes: CP136423_1_1367

Subsystem: beta-D-glucuronide and D-glucuronate degradation